One subsystem of AAA044O16_SEED_model (joshamilton/Hamilton_acI_2017), a genome-scale metabolic model of an organism or community that the file does not name: 9 reactions and 10 genes.
The model file names no subsystems; reactions are grouped by the subsystem or pathway that their identifiers have in BiGG, VMH, KEGG or MetaCyc, so a group may be only a fragment of its pathway.

1. L-aspartate oxidase, EC 1.4.3.16
   L-Aspartate + O2 => H+ + Iminoaspartate + H2O2  (cytosol_0)
   Genes: AAA044O16_CDS_1613 or AAA044O16_CDS_2104

2. quinolinate synthase, EC 2.5.1.72
   Iminoaspartate + Glycerone-phosphate => Quinolinate + H+ + 2 H2O + Phosphate  (cytosol_0)
   Genes: AAA044O16_CDS_2670

3. Nicotinate-nucleotide:pyrophosphate phosphoribosyltransferase, EC 2.4.2.19
   Quinolinate + 2 H+ + PRPP => CO2 + Nicotinate ribonucleotide + PPi  (cytosol_0)
   Genes: AAA044O16_CDS_1614

4. Nicotinate D-ribonucleotide phosphohydrolase, EC 3.1.3.5
   H2O + Nicotinate ribonucleotide => Nicotinate D-ribonucleoside + H+ + Phosphate  (cytosol_0)
   Genes: AAA044O16_CDS_1743

5. Nicotinate D-ribonucleoside:orthophosphate ribosyltransferase, EC 2.4.2.1
   Nicotinate D-ribonucleoside + Phosphate <=> Ribose 1-phosphate + Niacin  (cytosol_0)
   Genes: AAA044O16_CDS_1620

6. N-Ribosylnicotinamide:orthophosphate ribosyltransferase, EC 2.4.2.1
   Phosphate + N-Ribosylnicotinamide <=> Ribose 1-phosphate + Nicotinamide  (cytosol_0)
   Genes: AAA044O16_CDS_1620

7. Nicotinamide ribonucleotide phosphohydrolase, EC 3.1.3.5
   Nicotinamide ribonucleotide + H2O => H+ + Phosphate + N-Ribosylnicotinamide  (cytosol_0)
   Genes: AAA044O16_CDS_1743

8. NADPH:NAD+ oxidoreductase (B-specific), EC 1.6.1.2
   NAD + NADPH <=> NADP + NADH  (cytosol_0)
   Genes: (AAA044O16_CDS_1865 or AAA044O16_CDS_1866) or AAA044O16_CDS_1864

9. ATP:NAD+ 2'-phosphotransferase, EC 2.7.1.23
   ATP + NAD <=> NADP + ADP  (cytosol_0)
   Genes: AAA044O16_CDS_1479

Subsystem: Nicotinate and nicotinamide metabolism